De Novo Triacylglycerol Biosynthesis TG(20:0/18:2(9Z,12Z)/24:0) (SMP0019205, PW020080)

Organism: Homo sapiens
Category: Metabolite Pathway / Metabolic

Description
A triglyceride (TG, triacylglycerol, TAG, or triacylglyceride) is an ester derived from glycerol and three fatty acids. Triglycerides are the main constituents of body fat in humans and other animals, as well as vegetable fat. They are also present in the blood to enable the bidirectional transference of adipose fat and blood glucose from the liver, and are a major component of human skin oils. (Wikipedia) De novo biosynthesis of triglycerides is also known as the phosphatidic acid pathway, and it is mainly associated with the liver and adipose tissue. All membrane-localized enzymes are coloured dark green in the image. First, dihydroxyacetone phosphate (or glycerone phosphate) from glycolysis is used by the cytosolic enzyme glycerol-3-phosphate dehydrogenase [NAD(+)] to synthesize sn-glycerol 3-phosphate. Second, the mitochondrial outer membrane enzyme glycerol-3-phosphate acyltransferase esterifies an acyl-group to the sn-1 position of sn-glycerol 3-phosphate to form 1-acyl-sn-glycerol 3-phosphate (lysophosphatidic acid or LPA). The next three steps are localized to the endoplasmic reticulum membrane. The enzyme 1-acyl-sn-glycerol-3-phosphate acyltransferase converts LPA into phosphatidic acid (1,2-diacyl-sn-glycerol 3-phosphate) by esterifying an acyl-group to the sn-2 position of the glycerol backbone. Next, magnesium-dependent phosphatidate phosphatase catalyzes the conversion of phosphatidic acid into diacylglycerol. Last, the enzyme diacylglycerol O-acyltransferase synthesizes triacylglycerol from diacylglycerol and a fatty acyl-CoA.

Reactions and transport
1. NADH + Dihydroxyacetone phosphate + Hydrogen Ion => NAD + Glycerol 3-phosphate; catalyst: Glycerol-3-phosphate dehydrogenase [NAD(+)], cytoplasmic (GPD1)
2. Eicosanoyl-CoA + Glycerol 3-phosphate => Coenzyme A + LPA(20:0/0:0); catalyst: Glycerol-3-phosphate acyltransferase 1, mitochondrial (GPAM)
3. Linoleoyl-CoA + LPA(20:0/0:0) => Coenzyme A + PA(20:0/18:2(9Z,12Z)); catalyst: 1-acyl-sn-glycerol-3-phosphate acyltransferase alpha (AGPAT1)
4. Water + PA(20:0/18:2(9Z,12Z)) => Phosphate + DG(20:0/18:2(9Z,12Z)/0:0); catalyst: Phosphatidate phosphatase LPIN1 (LPIN1)
5. Tetracosanoyl-CoA + DG(20:0/18:2(9Z,12Z)/0:0) => Coenzyme A + TG(20:0/18:2(9Z,12Z)/24:0); catalyst: Diacylglycerol O-acyltransferase 1 (DGAT1)

Linked pathways
Glycolysis via Dihydroxyacetone phosphate

Proteins
Glycerol-3-phosphate acyltransferase 1, mitochondrial (GPAM, Q9HCL2); Glycerol-3-phosphate dehydrogenase [NAD(+)], cytoplasmic (GPD1, P21695); 1-acyl-sn-glycerol-3-phosphate acyltransferase alpha (AGPAT1, Q99943); Diacylglycerol O-acyltransferase 1 (DGAT1, O75907); Phosphatidate phosphatase LPIN1 (LPIN1, Q14693)

Metabolites
Coenzyme A; DG(20:0/18:2(9Z,12Z)/0:0); Dihydroxyacetone phosphate; Eicosanoyl-CoA; Glycerol 3-phosphate; Hydrogen Ion; LPA(20:0/0:0); Linoleoyl-CoA; NAD; NADH; PA(20:0/18:2(9Z,12Z)); Phosphate; TG(20:0/18:2(9Z,12Z)/24:0); Tetracosanoyl-CoA; Water

References
PMID 18238778, PMID 21873652, PMID 16214399, PMID 8944226, PMID 24549054, PMID 7772607, PMID 14702039, PMID 17974005